Retinol metabolism in Lactiplantibacillus plantarum
Subsystem of Lactobacillus plantarum strain UC8491 (Tjmoutinho/Lactobacillus), a genome-scale metabolic model of Lactiplantibacillus plantarum. It holds 4 reactions and 6 genes.
The model file names no subsystems; reactions are grouped by the subsystem or pathway that their identifiers have in BiGG, VMH, KEGG or MetaCyc, so a group may be only a fragment of its pathway.

1. Palmitoyl-CoA:retinol O-acyltransferase (rxn01701_c), EC 2.3.1.76
   Palmitoyl-CoA + Retinol ⇌ CoA + Retinol palmitate  (cytosol)
   Genes: 1590_._262_._peg_._2334

2. Acyl-CoA:retinol O-acyltransferase (rxn06160_c), EC 2.3.1.76
   Retinol + Acyl-CoA ⇌ CoA + H+ + Retinyl ester  (cytosol)
   Genes: 1590_._262_._peg_._2334

3. Retinol:NAD+ oxidoreductase (rxn01530_c), EC 1.1.1.1, 1.1.1.105
   NAD + Retinol ⇌ NADH + H+ + Retinal  (cytosol)
   Genes: 1590_._262_._peg_._1076 or 1590_._262_._peg_._1648 or 1590_._262_._peg_._381 or 1590_._262_._peg_._540 or 1590_._262_._peg_._71

4. Palmitoyl-CoA:retinol O-acyltransferase (rxn11892_c), EC 2.3.1.76
   Palmitoyl-CoA + 11-cis-Retinol ⇌ CoA + 11-cis-Retinyl palmitate  (cytosol)
   Genes: 1590_._262_._peg_._2334

Genes: 1590_._262_._peg_._2334, 1590_._262_._peg_._1076, 1590_._262_._peg_._1648, 1590_._262_._peg_._381, 1590_._262_._peg_._540, 1590_._262_._peg_._71